Campylobacter jejuni subsp. jejuni 84-25 (ModelSEED/ProjectNotebooks): Citrate cycle (TCA cycle)
Organism: Campylobacter jejuni subsp. jejuni
9 reactions and 9 genes.
The model file names no subsystems; reactions are grouped by the subsystem or pathway that their identifiers have in BiGG, VMH, KEGG or MetaCyc, so a group may be only a fragment of its pathway.

reaction | equation | compartment | EC | gene rule | PMID
rxn00799: (S)-Malate hydro-lyase | L-Malate ⇌ Fumarate + H2O | cytosol | 4.2.1.2 | peg_981 | -
rxn01388: isocitrate hydro-lyase | Isocitrate ⇌ cis-Aconitate + H2O | cytosol | 4.2.1.3 | peg_515 | -
rxn00974: citrate hydro-lyase | Citrate ⇌ cis-Aconitate + H2O | cytosol | 4.2.1.3, 4.2.1.4 | peg_515 | -
rxn01387: Isocitrate:NADP+ oxidoreductase (decarboxylating) | NADP + Isocitrate ⇌ Oxalosuccinate + NADPH + H+ | cytosol | 1.1.1.42 | peg_1650 | -
rxn00199: Oxalosuccinate:NADP+ oxidoreductase (decarboxylating) | Oxalosuccinate + H+ → CO2 + 2-Oxoglutarate | cytosol | 1.1.1.42, 4.1.1.- | peg_1650 | -
rxn00285: Succinate:CoA ligase (ADP-forming) | Succinate + ATP + CoA ⇌ Succinyl-CoA + ADP + Phosphate | cytosol | 6.2.1.5 | peg_1648 and peg_1647 | -
rxn00250: Pyruvate:carbon-dioxide ligase (ADP-forming) | Pyruvate + ATP + H2CO3 ⇌ Oxaloacetate + ADP + Phosphate + H+ | cytosol | 6.4.1.1 | peg_1357 or peg_820 | -
rxn00256: Citrate oxaloacetate-lyase ((pro-3S)-CH2COO- -> acetyl-CoA) | Oxaloacetate + Acetyl-CoA + H2O → Citrate + CoA + H+ | cytosol | 2.3.3.1, 2.3.3.16, 2.3.3.3 | peg_625 | -
rxn00248: (S)-malate:NAD+ oxidoreductase | NAD + L-Malate ⇌ Oxaloacetate + H+ + NADH | cytosol | 1.1.1.299, 1.1.1.37 | peg_1649 | -